One subsystem of AAA028E20 (joshamilton/Hamilton_acI_2017), a genome-scale metabolic model of an organism or community that the file does not name: 3 reactions and 3 genes.
The model file names no subsystems; reactions are grouped by the subsystem or pathway that their identifiers have in BiGG, VMH, KEGG or MetaCyc, so a group may be only a fragment of its pathway.

1. D-Altronate hydro-lyase, EC 4.2.1.7
   D-Altronate -> 2-keto-3-deoxygluconate  (cytosol)
   Genes: AAA028E20_CDS_1442

2. D-Xylose ketol-isomerase, EC 5.3.1.5
   Xylose <-> D-Lyxulose  (cytosol)
   Genes: AAA028E20_CDS_1052

3. ATP:D-xylulose 5-phosphotransferase, EC 2.7.1.17
   D-Lyxulose <-> D-Xylulose5-phosphate  (cytosol)
   Genes: AAA028E20_CDS_1114

Subsystem: Pentose and glucuronate interconversions